One subsystem of Path2Models BMID000000141618, a genome-scale metabolic model of Nocardioides sp. (strain BAA-499 / JS614): 9 reactions and 7 genes.
The model assigns no subsystems; reactions are grouped by the KEGG pathway of their KEGG reaction, so a group may be only a fragment of its pathway. Arrows are two-way because the pipeline did not curate directions.

1. catechol:oxygen 1,2-oxidoreductase, EC 1.13.11.1
   2 H(+) + 2-chloro-cis,cis-muconate(2-) ⇌ 3-chlorocatechol + dioxygen  (intracellular)
   Genes: Noca_0836

2. catechol:oxygen 1,2-oxidoreductase, EC 1.13.11.1
   H(+) + 2,3,5-trichloro-cis,cis-muconate(2-) ⇌ dioxygen + 3,4,6-trichlorocatechol  (intracellular)
   Genes: Noca_0836

3. benzene,NADH:oxygene 1,2-oxidoreductase, EC 1.14.12.3
   H(+) + NADH(2-) + benzene + dioxygen ⇌ cis-1,2-dihydrobenzene-1,2-diol + NAD(+)  (intracellular)
   Genes: Noca_0832 or Noca_2552 or Noca_4282

4. R05446, EC 1.14.13.-
   H2O + Cl(-) + 5-chlorohydroxyquinol + 2 NAD(+) ⇌ H(+) + 2 NADH(2-) + 2,5-dichloro-p-quinol + dioxygen  (intracellular)
   Genes: Noca_0832 or Noca_4282

5. R04258, EC 1.13.11.1
   2 H(+) + 3-chloro-cis,cis-muconate(2-) ⇌ 4-chlorocatechol + dioxygen  (intracellular)
   Genes: Noca_0836

6. tetrachlorocatechol:oxygen 1,2-oxidoreductase, EC 1.13.11.1
   H(+) + tetrachloro-cis,cis-muconate(2-) ⇌ dioxygen + tetrachlorocatechol  (intracellular)
   Genes: Noca_0836

7. Chloroacetic acid halidohydrolase, EC 3.8.1.10, 3.8.1.2, 3.8.1.3, 3.8.1.9
   H(+) + glycolate + Cl(-) ⇌ chloroacetate + H2O  (intracellular)
   Genes: Noca_1645 or MetaCyc_GH4V_1671_MONOMER

8. 4-carboxymethylenebut-2-en-4-olide lactonohydrolase, EC 3.1.1.45
   H2O + trans-dienelactone ⇌ H(+) + maleylacetate  (intracellular)
   Genes: MetaCyc_GH4V_3390_MONOMER

9. 4-Carboxymethylenebut-2-en-4-olide lactonohydrolase, EC 3.1.1.45
   H2O + 4-carboxylatomethylenebut-2-en-4-olide ⇌ H(+) + maleylacetate  (intracellular)
   Genes: MetaCyc_GH4V_3390_MONOMER

Genes: Noca_0836, Noca_1645, MetaCyc_GH4V_1671_MONOMER, Noca_0832, Noca_2552, Noca_4282, MetaCyc_GH4V_3390_MONOMER

Subsystem: Chlorocyclohexane and chlorobenzene degradation